Nucleotide metabolism - Streptococcus pneumoniae A026 (serotype 19F)
KEGG pathway spnn01232
Organism: Streptococcus pneumoniae A026 (serotype 19F) (Prokaryotes > Bacteria > Bacilli > Streptococcus)
Projected from a reference pathway through KEGG orthologs, so not all of it need apply to this organism.
Class: Pathway map

Deoxyribonucleotide biosynthesis, ADP/GDP/CDP/UDP => dATP/dGTP/dCTP/dUTP (module M00053, complete in this genome)
1) ADP => dADP. dADP + Thioredoxin disulfide + H2O <=> Thioredoxin + ADP (R02017, EC 1.17.4.1). Catalysed by ribonucleoside-diphosphate reductase alpha chain: T308_04855; ribonucleoside-diphosphate reductase beta chain: T308_04850.
2) dADP <=> dATP. ATP + dADP <=> ADP + dATP (R01137, EC 2.7.4.6). Catalysed by nucleoside-diphosphate kinase: T308_09200.
3) New starting compound: GDP => dGDP. dGDP + Thioredoxin disulfide + H2O <=> GDP + Thioredoxin (R02019, EC 1.17.4.1). Catalysed by ribonucleoside-diphosphate reductase alpha chain: T308_04855; ribonucleoside-diphosphate reductase beta chain: T308_04850.
4) dGDP <=> dGTP. ATP + dGDP <=> ADP + dGTP (R01857, EC 2.7.4.6). Catalysed by nucleoside-diphosphate kinase: T308_09200.
5) New starting compound: CDP => dCDP. dCDP + Thioredoxin disulfide + H2O <=> Thioredoxin + CDP (R02024, EC 1.17.4.1). Catalysed by ribonucleoside-diphosphate reductase alpha chain: T308_04855; ribonucleoside-diphosphate reductase beta chain: T308_04850.
6) dCDP <=> dCTP. ATP + dCDP <=> ADP + dCTP (R02326, EC 2.7.4.6). Catalysed by nucleoside-diphosphate kinase: T308_09200.
7) New starting compound: UDP <=> dUDP. dUDP + Thioredoxin disulfide + H2O <=> Thioredoxin + UDP (R02018, EC 1.17.4.1). Catalysed by ribonucleoside-diphosphate reductase alpha chain: T308_04855; ribonucleoside-diphosphate reductase beta chain: T308_04850.
8) dUDP <=> dUTP. ATP + dUDP <=> ADP + dUTP (R02331, EC 2.7.4.6). Catalysed by nucleoside-diphosphate kinase: T308_09200.

Pyrimidine deoxyribonucleotide biosynthesis, UDP => dTTP (module M00938, complete in this genome)
1) UDP <=> dUDP. Reaction R02018 (T308_04855, T308_04850), as in step 7 of module M00053.
2) dUDP <=> dUTP. Reaction R02331 (T308_09200), as in step 8 of module M00053.
3) dUTP => dUMP. dUTP + H2O <=> dUMP + Diphosphate (R02100, EC 3.6.1.23). Catalysed by dUTP diphosphatase: dut (T308_00045).
4) dUMP => dTMP. dUMP + 5,10-Methylenetetrahydrofolate <=> Dihydrofolate + dTMP (R02101, EC 2.1.1.45). Catalysed by thymidylate synthase: T308_03160.
5) dTMP => dTDP. ATP + dTMP <=> ADP + dTDP (R02094, EC 2.7.4.9). Catalysed by dTMP kinase: T308_05925.
6) dTDP <=> dTTP. ATP + dTDP <=> ADP + dTTP (R02093, EC 2.7.4.6). Catalysed by nucleoside-diphosphate kinase: T308_09200.

Guanine ribonucleotide biosynthesis, IMP => GDP,GTP (module M00050, complete in this genome)
1) IMP => Xanthosine 5'-phosphate. IMP + NAD+ + H2O <=> Xanthosine 5'-phosphate + NADH + H+ (R01130, EC 1.1.1.205). Catalysed by IMP dehydrogenase: T308_10725.
2) Xanthosine 5'-phosphate => GMP. ATP + Xanthosine 5'-phosphate + Ammonia <=> AMP + Diphosphate + GMP (R01230, EC 6.3.5.2). Catalysed by GMP synthase (glutamine-hydrolysing): T308_03810. Alternatively: ATP + Xanthosine 5'-phosphate + L-Glutamine + H2O <=> AMP + Diphosphate + GMP + L-Glutamate (R01231, EC 6.3.5.2). Catalysed by GMP synthase (glutamine-hydrolysing): T308_03810.
3) GMP <=> GDP. ATP + GMP <=> ADP + GDP (R00332, EC 2.7.4.8). Catalysed by guanylate kinase: T308_07940.
4) GDP <=> GTP. ATP + GDP <=> ADP + GTP (R00330, EC 2.7.4.6). Catalysed by nucleoside-diphosphate kinase: T308_09200.

Pyrimidine ribonucleotide biosynthesis, UMP => UDP/UTP,CDP/CTP (module M00052, complete in this genome)
1) UMP <=> UDP. ATP + UMP <=> ADP + UDP (R00158, EC 2.7.4.22). Catalysed by uridylate kinase: pyrH (T308_05895).
2) UDP <=> UTP. ATP + UDP <=> ADP + UTP (R00156, EC 2.7.4.6). Catalysed by nucleoside-diphosphate kinase: T308_09200.
3) UTP => CTP. ATP + UTP + Ammonia <=> ADP + Orthophosphate + CTP (R00571, EC 6.3.4.2). Catalysed by CTP synthase: pyrG (T308_02385). Alternatively: ATP + UTP + L-Glutamine + H2O <=> ADP + Orthophosphate + CTP + L-Glutamate (R00573, EC 6.3.4.2). Catalysed by CTP synthase: pyrG.
4) CTP <=> CDP. ATP + CDP <=> ADP + CTP (R00570, EC 2.7.4.6). Catalysed by nucleoside-diphosphate kinase: T308_09200.

Adenine ribonucleotide biosynthesis, IMP => ADP,ATP (module M00049, complete in this genome)
1) IMP => N6-(1,2-Dicarboxyethyl)-AMP. GTP + IMP + L-Aspartate <=> GDP + Orthophosphate + N6-(1,2-Dicarboxyethyl)-AMP (R01135, EC 6.3.4.4). Catalysed by adenylosuccinate synthase: T308_00035.
2) N6-(1,2-Dicarboxyethyl)-AMP => AMP. N6-(1,2-Dicarboxyethyl)-AMP <=> Fumarate + AMP (R01083, EC 4.3.2.2). Catalysed by adenylosuccinate lyase: T308_00215.
3) AMP <=> ADP. ATP + AMP <=> 2 ADP (R00127, EC 2.7.4.3). Catalysed by adenylate kinase: T308_01130.
4) ADP <=> ATP. ATP + NDP <=> ADP + Nucleoside triphosphate (R00331, EC 2.7.4.6). Catalysed by nucleoside-diphosphate kinase: T308_09200.

Further reactions
* Inosine <=> Hypoxanthine. Inosine + Orthophosphate <=> Hypoxanthine + alpha-D-Ribose 1-phosphate (R01863, EC 2.4.2.1). Catalysed by purine-nucleoside phosphorylase: T308_06475; purine-nucleoside phosphorylase: T308_06455.
* Guanosine <=> Guanine. Guanosine + Orthophosphate <=> Guanine + alpha-D-Ribose 1-phosphate (R02147, EC 2.4.2.1). Catalysed by purine-nucleoside phosphorylase: T308_06475; purine-nucleoside phosphorylase: T308_06455.
* Adenine <=> AMP. AMP + Diphosphate <=> Adenine + 5-Phospho-alpha-D-ribose 1-diphosphate (R00190, EC 2.4.2.7). Catalysed by adenine phosphoribosyltransferase: T308_07190.
* Hypoxanthine => IMP. IMP + Diphosphate <=> Hypoxanthine + 5-Phospho-alpha-D-ribose 1-diphosphate (R01132, EC 2.4.2.8). Catalysed by hypoxanthine phosphoribosyltransferase: T308_10855.
* GMP => IMP. IMP + Ammonia + NADP+ <=> GMP + NADPH + H+ (R01134, EC 1.7.1.7). Catalysed by GMP reductase: T308_04530.
* Deoxyguanosine <=> Guanine. Deoxyguanosine + Orthophosphate <=> Guanine + 2-Deoxy-D-ribose 1-phosphate (R01969, EC 2.4.2.1). Catalysed by purine-nucleoside phosphorylase: T308_06475; purine-nucleoside phosphorylase: T308_06455.
* Guanine => GMP. GMP + Diphosphate <=> Guanine + 5-Phospho-alpha-D-ribose 1-diphosphate (R01229, EC 2.4.2.22, 2.4.2.8). Catalysed by hypoxanthine phosphoribosyltransferase: T308_10855; xanthine phosphoribosyltransferase: T308_08370.
* dGMP <=> dGDP. ATP + dGMP <=> ADP + dGDP (R02090, EC 2.7.4.8). Catalysed by guanylate kinase: T308_07940.
* Uracil => UMP. UMP + Diphosphate <=> Uracil + 5-Phospho-alpha-D-ribose 1-diphosphate (R00966, EC 2.4.2.9). Catalysed by uracil phosphoribosyltransferase: T308_03480; pyrimidine operon attenuation protein / uracil phosphoribosyltransferase: T308_04395.
* UMP => Uridine. UMP + H2O <=> Uridine + Orthophosphate (R00963, EC 3.1.3.-). Catalysed by pyrimidine 5'-nucleotidase: T308_05585.
* Uridine => UMP. ATP + Uridine <=> ADP + UMP (R00964, EC 2.7.1.48). Catalysed by uridine kinase: T308_01015, T308_04725.
* Uridine => UMP. GTP + Uridine <=> GDP + UMP (R00968, EC 2.7.1.48). Catalysed by uridine kinase: T308_01015, T308_04725.
* Uridine <=> Uracil. Uridine + Orthophosphate <=> Uracil + alpha-D-Ribose 1-phosphate (R01876, EC 2.4.2.2). Catalysed by pyrimidine-nucleoside phosphorylase: deoA (T308_06425).
* CMP => Cytidine. CMP + H2O <=> Cytidine + Orthophosphate (R00511, EC 3.1.3.-). Catalysed by pyrimidine 5'-nucleotidase: T308_05585.
* Cytidine => CMP. ATP + Cytidine <=> ADP + CMP (R00513, EC 2.7.1.48). Catalysed by uridine kinase: T308_01015, T308_04725.
* CMP <=> CDP. ATP + CMP <=> ADP + CDP (R00512, EC 2.7.4.25). Catalysed by CMP/dCMP kinase: T308_07290.
* Cytidine => CMP. GTP + Cytidine <=> GDP + CMP (R00517, EC 2.7.1.48). Catalysed by uridine kinase: T308_01015, T308_04725.
* Cytidine => Uridine. Cytidine + H2O <=> Uridine + Ammonia (R01878, EC 3.5.4.5). Catalysed by cytidine deaminase: T308_06415.
* Cytidine <=> Cytosine. Cytidine + Orthophosphate <=> Cytosine + alpha-D-Ribose 1-phosphate (R02296, EC 2.4.2.2). Catalysed by pyrimidine-nucleoside phosphorylase: deoA.
* dCMP => dUMP. dCMP + H2O <=> dUMP + Ammonia (R01663, EC 3.5.4.12). Catalysed by dCMP deaminase: T308_03475.
* dUMP => dUDP. ATP + dUMP <=> ADP + dUDP (R02098, EC 2.7.4.9). Catalysed by dTMP kinase: T308_05925.
* dUMP => Deoxyuridine. dUMP + H2O <=> Deoxyuridine + Orthophosphate (R02102, EC 3.1.3.-). Catalysed by pyrimidine 5'-nucleotidase: T308_05585.
* Deoxyuridine => dUMP. ATP + Deoxyuridine <=> ADP + dUMP (R02099, EC 2.7.1.21). Catalysed by thymidine kinase: T308_04990.
* dCMP => Deoxycytidine. dCMP + H2O <=> Deoxycytidine + Orthophosphate (R01664, EC 3.1.3.-). Catalysed by pyrimidine 5'-nucleotidase: T308_05585.
* dCMP <=> dCDP. ATP + dCMP <=> ADP + dCDP (R01665, EC 2.7.4.25). Catalysed by CMP/dCMP kinase: T308_07290.
* Deoxycytidine => Deoxyuridine. Deoxycytidine + H2O <=> Deoxyuridine + Ammonia (R02485, EC 3.5.4.5). Catalysed by cytidine deaminase: T308_06415.
* dTMP => Thymidine. dTMP + H2O <=> Thymidine + Orthophosphate (R01569, EC 3.1.3.-). Catalysed by pyrimidine 5'-nucleotidase: T308_05585.
* Thymidine => dTMP. ATP + Thymidine <=> ADP + dTMP (R01567, EC 2.7.1.21). Catalysed by thymidine kinase: T308_04990.
* Thymidine <=> Thymine. Thymidine + Orthophosphate <=> Thymine + 2-Deoxy-D-ribose 1-phosphate (R01570, EC 2.4.2.2). Catalysed by pyrimidine-nucleoside phosphorylase: deoA.
* Adenosine <=> Adenine. Adenosine + Orthophosphate <=> Adenine + alpha-D-Ribose 1-phosphate (R01561, EC 2.4.2.1). Catalysed by purine-nucleoside phosphorylase: T308_06475; purine-nucleoside phosphorylase: T308_06455.
* Xanthine => Xanthosine 5'-phosphate. Xanthosine 5'-phosphate + Diphosphate <=> Xanthine + 5-Phospho-alpha-D-ribose 1-diphosphate (R02142, EC 2.4.2.22, 2.4.2.8). Catalysed by hypoxanthine phosphoribosyltransferase: T308_10855; xanthine phosphoribosyltransferase: T308_08370.
* Xanthosine <=> Xanthine. Xanthosine + Orthophosphate <=> Xanthine + alpha-D-Ribose 1-phosphate (R02297, EC 2.4.2.1). Catalysed by purine-nucleoside phosphorylase: T308_06475; purine-nucleoside phosphorylase: T308_06455.
* ATP => dATP. ATP + Formate <=> dATP + CO2 + H2O (R11634, EC 1.1.98.6). Catalysed by ribonucleoside-triphosphate reductase (formate): T308_00995.
* GTP => dGTP. GTP + Formate <=> dGTP + CO2 + H2O (R11633, EC 1.1.98.6). Catalysed by ribonucleoside-triphosphate reductase (formate): T308_00995.
* UTP => dUTP. UTP + Formate <=> dUTP + CO2 + H2O (R11635, EC 1.1.98.6). Catalysed by ribonucleoside-triphosphate reductase (formate): T308_00995.
* CTP => dCTP. CTP + Formate <=> dCTP + CO2 + H2O (R11636, EC 1.1.98.6). Catalysed by ribonucleoside-triphosphate reductase (formate): T308_00995.
* XTP => Xanthosine 5'-phosphate. XTP + H2O <=> Xanthosine 5'-phosphate + Diphosphate (R02720, EC 3.6.1.66). Catalysed by XTP/dITP diphosphohydrolase: T308_08530.
* dIDP <=> dITP. ATP + dIDP <=> ADP + dITP (R03530, EC 2.7.4.6). Catalysed by nucleoside-diphosphate kinase: T308_09200.
* dITP => 2'-Deoxyinosine 5'-phosphate. dITP + H2O <=> 2'-Deoxyinosine 5'-phosphate + Diphosphate (R03531, EC 3.6.1.66). Catalysed by XTP/dITP diphosphohydrolase: T308_08530.
* Deoxyinosine <=> Hypoxanthine. Deoxyinosine + Orthophosphate <=> Hypoxanthine + 2-Deoxy-D-ribose 1-phosphate (R02748, EC 2.4.2.1). Catalysed by purine-nucleoside phosphorylase: T308_06475; purine-nucleoside phosphorylase: T308_06455.
* IDP <=> ITP. ATP + IDP <=> ADP + ITP (R00722, EC 2.7.4.6). Catalysed by nucleoside-diphosphate kinase: T308_09200.
* dAMP <=> dADP. ATP + dAMP <=> ADP + dADP (R01547, EC 2.7.4.3). Catalysed by adenylate kinase: T308_01130.
* Deoxyadenosine <=> Adenine. Deoxyadenosine + Orthophosphate <=> Adenine + 2-Deoxy-D-ribose 1-phosphate (R02557, EC 2.4.2.1). Catalysed by purine-nucleoside phosphorylase: T308_06475; purine-nucleoside phosphorylase: T308_06455.

Modules complete in this genome
* Adenine ribonucleotide biosynthesis, IMP => ADP,ATP (M00049)
* Guanine ribonucleotide biosynthesis, IMP => GDP,GTP (M00050)
* Pyrimidine ribonucleotide biosynthesis, UMP => UDP/UTP,CDP/CTP (M00052)
* Deoxyribonucleotide biosynthesis, ADP/GDP/CDP/UDP => dATP/dGTP/dCTP/dUTP (M00053)
* Pyrimidine deoxyribonucleotide biosynthesis, UDP => dTTP (M00938)
